blankName (saracardoso/Metabolic_Models): Sulfur metabolism
Organism: Homo sapiens
8 reactions and 7 genes.

- 3-sulfinoalanine + AKG + H+ => 3-sulfinylpyruvic acid + glutamate in the cytosol. MAR03861 (EC 2.6.1.1), encoded by GOT1.
- 3-sulfinylpyruvic acid + H2O => H+ + pyruvate + sulfite in the cytosol. MAR03851, no gene assigned.
- 3-sulfinylpyruvic acid + H2O => H+ + pyruvate + sulfite in the mitochondria. MAR03866, no gene assigned. Closed in the default model.
- SAM + THF => 5-methyl-THF + SAH in the cytosol. MAR03915 (EC 2.1.1.8), encoded by HNMT.
- H2O + PAP => AMP + Pi in the cytosol. MAR04084 (EC 3.1.3.7), encoded by BPNT2 or BPNT1. PMID 10224133.
- H2O + PAPS => adenylyl sulfate + Pi in the cytosol. MAR04187 (EC 3.1.3.7), encoded by BPNT2 or BPNT1. PMID 10224133.
- dimethylglycine + H+ + SAH => SAM + sarcosine in the cytosol. MAR04701 (EC 1.5.8.4), encoded by SARDH or DMGDH.
- H2O + H2S2O3 => 2 H+ + H2S + sulfate in the cytosol. MAR04840 (EC 1.1.1.50), encoded by AKR1C4. Closed in the default model.